Teichoic acid biosynthesis - Alcaligenes faecalis JQ135
KEGG pathway afq00552
Organism: Alcaligenes faecalis JQ135 (Prokaryotes > Bacteria > Betaproteobacteria > Alcaligenes)
Derived from the reference map by orthology, which does not show that the pathway is active here.
Class: Metabolism > Glycan biosynthesis and metabolism

Teichoic acids (TAs) are a class of cell surface glycopolymers found in the cell wall of Gram-positive bacteria. They are anionic polymers consisting of glycerol phosphate (GroP) or ribitol phosphate (RboP) repeat units linked by phosphodiester bonds. There are two types of teichoic acids: wall teichoic acid (WTA), which is attached to peptidoglycan by a disaccharide linkage unit, and lipoteichoic acid (LTA), which is attached to the plasma membrane by the Glc-DAG anchor. The repat units of both WTA and LTA may further be modified by glycosyl residues and/or D-alanine esters, generating structural variations.

Reactions
  di-trans,poly-cis-Undecaprenyl diphosphate => di-trans,poly-cis-Undecaprenyl phosphate. di-trans,poly-cis-Undecaprenyl diphosphate + H2O <=> di-trans,poly-cis-Undecaprenyl phosphate + Orthophosphate (R05627, EC 3.6.1.27). Catalysed by undecaprenyl-diphosphatase: AFA_04535.

Compounds on the reference map, across all species
UDP-N-acetyl-alpha-D-glucosamine; Choline; D-Alanine; CDP-choline; Phosphatidylglycerol; CDP-glycerol; Choline phosphate; 1,2-Diacyl-sn-glycerol; CDP-ribitol; di-trans,poly-cis-Undecaprenyl diphosphate; UDP-2-acetamido-4-dehydro-2,6-dideoxyglucose; di-trans,poly-cis-Undecaprenyl phosphate; N-Acetyl-beta-D-mannosaminyl-(1->4)-N-acetyl-alpha-D-glucosaminyl-diphospho-ditrans,octacis-undecaprenol; UDP-D-glucose; UDP-D-galactose; UDP-N-acetyl-D-glucosamine; UDP-N-acetyl-D-galactosamine; UDP-N-acetyl-D-mannosamine; beta-GlcNAc-P-undecaprenol; N-Acetyl-alpha-D-glucosaminyl-diphospho-ditrans,octacis-undecaprenol; 4-O-[(2R)-1-Glycerophospho]-N-acetyl-beta-D-mannosaminyl-(1->4)-N-acetyl-alpha-D-glucosaminyl-diphospho-ditrans,octacis-undecaprenol; PolyGroP-WTA; alpha-Glycosylated WTA; Und-PP-GlcNAc-ManNAc-GroP-RboP; PolyRboP-WTA; beta-Glycosylated WTA; (Ala)1 (Glc)1 (GlcNAc)1 (Gro)1 (ManNAc)1 (Rib-ol)2 (*)1 (P)3 (PP-Und)1; (GlcNAc)1 (Gro)2 (ManNAc)1 (P)2 (PP-Und)1; (GlcNAc)1 (Gro)2 (ManNAc)1 (Rib-ol)1 (*)1 (P)3 (PP-Und)1; alpha-O-GlcNAcylated WTA; (Ala)1 (GlcNAc)2 (Gro)2 (ManNAc)1 (Rib-ol)1 (*)1 (P)3 (PP-Und)1; beta-O-GlcNAcylated WTA; (Ala)1 (GlcNAc)2 (Gro)2 (ManNAc)1 (Rib-ol)1 (*)1 (P)3 (PP-Und)1; (GlcNAc)2 (Gro)2 (ManNAc)1 (Rib-ol)1 (*)1 (P)3 (PP-Und)1; (Ala)1 (GlcNAc)2 (Gro)2 (ManNAc)1 (Rib-ol)1 (*)1 (P)3 (PP-Und)1; (Ala)1 (Glc)1 (GlcNAc)1 (Gro)2 (ManNAc)1 (*)1 (P)2 (PP-Und)1; beta-Glc-DAG; Glc2-DAG; GroP-Glc2DAG; Polyglycerolphosphate lipoteichoic acid; (DAG)1 (Glc)2 (GlcNAc)1 (Gro)2 (*)1 (P)2; (Ala)1 (DAG)1 (Glc)2 (GlcNAc)1 (Gro)2 (*)1 (P)2; alpha-Glc-DAG; GalGlc-DAG; GroP-Gal-Glc-DAG; Polyglycerolphosphate lipoteichoic acid; Und-P-Gal; (DAG)1 (Gal)2 (Glc)1 (Gro)2 (*)1 (P)2; (Ala)1 (DAG)1 (Gal)2 (Glc)1 (Gro)2 (*)1 (P)2; UDP-AATGal; (FucNAc4N)1 (PP-Und)1; (FucNAc4N)1 (Glc)1 (PP-Und)1; (FucNAc4N)1 (Glc)1 (Rib-ol)1 (P)1 (PP-Und)1; (FucNAc4N)1 (GalNAc)1 (Glc)1 (Rib-ol)1 (P)1 (PP-Und)1; (FucNAc4N)1 (GalNAc)2 (Glc)1 (Rib-ol)1 (P)1 (PP-Und)1; (Cho)1 (FucNAc4N)1 (GalNAc)2 (Glc)1 (Rib-ol)1 (P)2 (PP-Und)1; (Cho)2 (FucNAc4N)1 (GalNAc)2 (Glc)1 (Rib-ol)1 (P)3 (PP-Und)1; (Cho)4 (FucNAc4N)2 (GalNAc)4 (Glc)2 (Rib-ol)2 (*)1 (P)6 (PP-Und)1; (Cho)4 (DAG)1 (FucNAc4N)2 (GalNAc)4 (Glc)3 (Rib-ol)2 (*)1 (P)6

Related pathways
  Glycerolipid metabolism; Terpenoid backbone biosynthesis
